One subsystem of EMBL GEMs Bacteroides salyersiae WAL 10018 DSM 18765 JCM 12988, a genome-scale metabolic model of Bacteroides salyersiae WAL 10018 DSM 18765 JCM 12988: 16 reactions and 2 genes.
The model file names no subsystems; reactions are grouped by the subsystem or pathway that their identifiers have in BiGG, VMH, KEGG or MetaCyc, so a group may be only a fragment of its pathway.

1. 3-methylbutanoic acid transport via diffusion (extracellular to periplasm)
   3-Methylbutanoic acid [extracellular space] <-> 3-Methylbutanoic acid [periplasm]
   Genes: RB604_RS14300 [WP_005932275_1]

2. 4-Hydroxybenzoate transport (extracellular)
   4-Hydroxybenzoate [extracellular space] <-> 4-Hydroxybenzoate [periplasm]
   Genes: RB604_RS14300 [WP_005932275_1]

3. Adenosine transport via diffusion (extracellular to periplasm)
   Adenosine [extracellular space] <-> Adenosine [periplasm]

4. Arsenate transporter (extracellular to periplasm)
   Arsenate [extracellular space] <-> Arsenate [periplasm]
   Genes: RB604_RS14300 [WP_005932275_1]

5. Deoxyadenosine transport via diffusion (extracellular to periplasm)
   Deoxyadenosine [extracellular space] <-> Deoxyadenosine [periplasm]

6. Deoxycytidine transport via diffusion (extracellular to periplasm)
   Deoxycytidine [extracellular space] <-> Deoxycytidine [periplasm]

7. Deoxyuridine transport via diffusion (extracellular to periplasm)
   Deoxyuridine [extracellular space] <-> Deoxyuridine [periplasm]

8. Fe-enterobactin transport via ton system (extracellular)
   Fe-enterobactin [extracellular space] + H+ [periplasm] -> H+ [cytosol] + Fe-enterobactin [periplasm]

9. Guanine transport via diffusion (extracellular to periplasm)
   Guanine [extracellular space] <-> Guanine [periplasm]
   Genes: RB604_RS14300 [WP_005932275_1]

10. 4-hydroxyphenylacetate transport via diffusion (extracellular to periplasm)
   4-Hydroxyphenylacetate [extracellular space] <-> 4-Hydroxyphenylacetate [periplasm]
   Genes: RB604_RS15150 [WP_005931998_1]

11. Inosine transport via diffusion (extracellular to periplasm)
   Inosine [extracellular space] <-> Inosine [periplasm]

12. KDO(2)-lipid IV A transport via vector (periplasm to extracellular)
   KDO(2)-lipid IV(A) [periplasm] -> KDO(2)-lipid IV(A) [extracellular space]

13. Oxalate:Formate antiporter (extracellular to periplasm)
   Oxalate [extracellular space] <-> Oxalate [periplasm]
   Genes: RB604_RS14300 [WP_005932275_1]

14. Salmochelin S4 Fe III transport via ton system extracellular
   H+ [periplasm] + Salmochelin-S4-Fe-III [extracellular space] -> H+ [cytosol] + Salmochelin-S4-Fe-III [periplasm]

15. Toluene  outer membrane porin transport
   Toluene [extracellular space] <-> Toluene [periplasm]
   Genes: RB604_RS14300 [WP_005932275_1]

16. Uridine transport via diffusion (extracellular to periplasm)
   Uridine [extracellular space] <-> Uridine [periplasm]

Subsystem: Transport, Outer Membrane